A KEGG organism pathway
Organism: Photorhabdus laumondii subsp. laumondii DSPV002N (Prokaryotes > Bacteria > Enterobacteria > Photorhabdus)
Genes are placed on KEGG's reference pathway by orthology. The organism may not use every step.
Only part of this genome's gene assignments is listed here.

Reaction sequence 1:
1) Pyruvate + Thiamin diphosphate => 2-(alpha-Hydroxyethyl)thiamine diphosphate. Pyruvate + Thiamin diphosphate <=> 2-(alpha-Hydroxyethyl)thiamine diphosphate + CO2 (R00014, EC 1.2.4.1). Catalysed by pyruvate dehydrogenase E1 component: aceE (A4R40_18000).
2) 2-(alpha-Hydroxyethyl)thiamine diphosphate + Enzyme N6-(lipoyl)lysine <=> [Dihydrolipoyllysine-residue acetyltransferase] S-acetyldihydrolipoyllysine + Thiamin diphosphate (R03270, EC 1.2.4.1). Catalysed by pyruvate dehydrogenase E1 component: aceE.
3) [Dihydrolipoyllysine-residue acetyltransferase] S-acetyldihydrolipoyllysine => Acetyl-CoA + Enzyme N6-(dihydrolipoyl)lysine. Acetyl-CoA + Enzyme N6-(dihydrolipoyl)lysine <=> CoA + [Dihydrolipoyllysine-residue acetyltransferase] S-acetyldihydrolipoyllysine (R02569, EC 2.3.1.12). Catalysed by pyruvate dehydrogenase E2 component (dihydrolipoyllysine-residue acetyltransferase): aceF (A4R40_17995).
  Alternative to steps 1-3: Pyruvate => Acetyl-CoA. Pyruvate + CoA + NAD+ <=> Acetyl-CoA + CO2 + NADH + H+ (R00209, EC 1.2.1.104). Catalysed by pyruvate dehydrogenase E1 component: aceE; dihydrolipoyl dehydrogenase: A4R40_17990; pyruvate dehydrogenase E2 component (dihydrolipoyllysine-residue acetyltransferase): aceF.
4) Enzyme N6-(dihydrolipoyl)lysine <=> Enzyme N6-(lipoyl)lysine. Enzyme N6-(dihydrolipoyl)lysine + NAD+ <=> Enzyme N6-(lipoyl)lysine + NADH + H+ (R07618, EC 1.8.1.4). Catalysed by dihydrolipoyl dehydrogenase: A4R40_17990.

Reaction sequence 2:
1) Octanoyl-[acp] => [Lipoyl-carrier protein E2]-N6-octanoyl-L-lysine. Octanoyl-[acp] + Lipoyl-carrier protein E2 <=> [Lipoyl-carrier protein E2]-N6-octanoyl-L-lysine + Acyl-carrier protein (R12427, EC 2.3.1.181). Catalysed by lipoyl(octanoyl) transferase: A4R40_06430.
2) [Lipoyl-carrier protein E2]-N6-octanoyl-L-lysine => Enzyme N6-(dihydrolipoyl)lysine. [Lipoyl-carrier protein E2]-N6-octanoyl-L-lysine + [Fe-S] cluster scaffold protein carrying a [4Fe-4S]2+ cluster + 2 S-Adenosyl-L-methionine + 2 Reduced [2Fe-2S] ferredoxin + 8 H+ <=> Enzyme N6-(dihydrolipoyl)lysine + [Fe-S] cluster scaffold protein + 2 Hydrogen sulfide + 4 Fe2+ + 2 L-Methionine + 2 5'-Deoxyadenosine + 2 Oxidized [2Fe-2S] ferredoxin (R12423, EC 2.8.1.8). Catalysed by lipoyl synthase: A4R40_06425.
3) From the substrate of step 1: Octanoyl-[acp] => [Glycine cleavage system H]-N6-octanoyl-L-lysine. Octanoyl-[acp] + Glycine cleavage system H <=> [Glycine cleavage system H]-N6-octanoyl-L-lysine + Acyl-carrier protein (R12428, EC 2.3.1.181). Catalysed by lipoyl(octanoyl) transferase: A4R40_06430.
4) [Glycine cleavage system H]-N6-octanoyl-L-lysine => Dihydrolipoylprotein. [Glycine cleavage system H]-N6-octanoyl-L-lysine + [Fe-S] cluster scaffold protein carrying a [4Fe-4S]2+ cluster + 2 S-Adenosyl-L-methionine + 2 Reduced [2Fe-2S] ferredoxin + 8 H+ <=> Dihydrolipoylprotein + [Fe-S] cluster scaffold protein + 2 Hydrogen sulfide + 4 Fe2+ + 2 L-Methionine + 2 5'-Deoxyadenosine + 2 Oxidized [2Fe-2S] ferredoxin (R12424, EC 2.8.1.8). Catalysed by lipoyl synthase: A4R40_06425.

Reaction sequence 3:
1) Glycine + Lipoylprotein <=> [Protein]-S8-aminomethyldihydrolipoyllysine + CO2 (R03425, EC 1.4.4.2). Catalysed by glycine cleavage system P protein (glycine dehydrogenase): A4R40_17875.
2) [Protein]-S8-aminomethyldihydrolipoyllysine + Tetrahydrofolate <=> Dihydrolipoylprotein + 5,10-Methylenetetrahydrofolate + Ammonia (R04125, EC 2.1.2.10). Catalysed by glycine cleavage system T protein (aminomethyltransferase): gcvT (A4R40_17885).
3) Dihydrolipoylprotein <=> Lipoylprotein. Dihydrolipoylprotein + NAD+ <=> Lipoylprotein + NADH + H+ (R03815, EC 1.8.1.4). Catalysed by dihydrolipoyl dehydrogenase: A4R40_17990.
4) From the substrate of step 2: Glycine + Tetrahydrofolate => Ammonia + 5,10-Methylenetetrahydrofolate. Glycine + Tetrahydrofolate + NAD+ <=> 5,10-Methylenetetrahydrofolate + Ammonia + CO2 + NADH + H+ (R01221, EC 1.4.1.27). Catalysed by glycine cleavage system P protein (glycine dehydrogenase): A4R40_17875; dihydrolipoyl dehydrogenase: A4R40_17990; glycine cleavage system T protein (aminomethyltransferase): gcvT; glycine cleavage system H protein: A4R40_17880.

Further reactions:
  2-Oxoglutarate + Thiamin diphosphate => 3-Carboxy-1-hydroxypropyl-ThPP. 2-Oxoglutarate + Thiamin diphosphate <=> 3-Carboxy-1-hydroxypropyl-ThPP + CO2 (R00621, EC 1.2.4.2). Catalysed by 2-oxoglutarate dehydrogenase E1 component: A4R40_07195.
  3-Carboxy-1-hydroxypropyl-ThPP + Enzyme N6-(lipoyl)lysine <=> [Dihydrolipoyllysine-residue succinyltransferase] S-succinyldihydrolipoyllysine + Thiamin diphosphate (R03316, EC 1.2.4.2). Catalysed by 2-oxoglutarate dehydrogenase E1 component: A4R40_07195.
  Links Thiamin diphosphate + 3-Methyl-2-oxobutanoic acid and 2-Methyl-1-hydroxypropyl-ThPP. 3-Methyl-2-oxobutanoic acid + Thiamin diphosphate <=> 2-Methyl-1-hydroxypropyl-ThPP + CO2 (R07599, EC 1.2.4.4). Catalysed by 2-oxoisovalerate dehydrogenase E1 component: A4R40_09435, A4R40_13935.
  Links 2-Methyl-1-hydroxypropyl-ThPP + Enzyme N6-(lipoyl)lysine and Thiamin diphosphate + [Dihydrolipoyllysine-residue (2-methylpropanoyl)transferase] S-(2-methylpropanoyl)dihydrolipoyllysine. 2-Methyl-1-hydroxypropyl-ThPP + Enzyme N6-(lipoyl)lysine <=> [Dihydrolipoyllysine-residue (2-methylpropanoyl)transferase] S-(2-methylpropanoyl)dihydrolipoyllysine + Thiamin diphosphate (R07600, EC 1.2.4.4). Catalysed by 2-oxoisovalerate dehydrogenase E1 component: A4R40_09435, A4R40_13935.
  Links Thiamin diphosphate + 4-Methyl-2-oxopentanoate and 3-Methyl-1-hydroxybutyl-ThPP. 4-Methyl-2-oxopentanoate + Thiamin diphosphate <=> 3-Methyl-1-hydroxybutyl-ThPP + CO2 (R07601, EC 1.2.4.4). Catalysed by 2-oxoisovalerate dehydrogenase E1 component: A4R40_09435, A4R40_13935.
  Links 3-Methyl-1-hydroxybutyl-ThPP + Enzyme N6-(lipoyl)lysine and Thiamin diphosphate + [Dihydrolipoyllysine-residue (2-methylpropanoyl)transferase] S-(3-methylbutanoyl)dihydrolipoyllysine. 3-Methyl-1-hydroxybutyl-ThPP + Enzyme N6-(lipoyl)lysine <=> [Dihydrolipoyllysine-residue (2-methylpropanoyl)transferase] S-(3-methylbutanoyl)dihydrolipoyllysine + Thiamin diphosphate (R07602, EC 1.2.4.4). Catalysed by 2-oxoisovalerate dehydrogenase E1 component: A4R40_09435, A4R40_13935.
  Links Thiamin diphosphate + (S)-3-Methyl-2-oxopentanoic acid and 2-Methyl-1-hydroxybutyl-ThPP. (S)-3-Methyl-2-oxopentanoic acid + Thiamin diphosphate <=> 2-Methyl-1-hydroxybutyl-ThPP + CO2 (R07603, EC 1.2.4.4). Catalysed by 2-oxoisovalerate dehydrogenase E1 component: A4R40_09435, A4R40_13935.
  Links 2-Methyl-1-hydroxybutyl-ThPP + Enzyme N6-(lipoyl)lysine and Thiamin diphosphate + [Dihydrolipoyllysine-residue (2-methylpropanoyl)transferase] S-(2-methylbutanoyl)dihydrolipoyllysine. 2-Methyl-1-hydroxybutyl-ThPP + Enzyme N6-(lipoyl)lysine <=> [Dihydrolipoyllysine-residue (2-methylpropanoyl)transferase] S-(2-methylbutanoyl)dihydrolipoyllysine + Thiamin diphosphate (R07604, EC 1.2.4.4). Catalysed by 2-oxoisovalerate dehydrogenase E1 component: A4R40_09435, A4R40_13935.
  [Dihydrolipoyllysine-residue succinyltransferase] S-glutaryldihydrolipoyllysine => Enzyme N6-(dihydrolipoyl)lysine + Glutaryl-CoA. Glutaryl-CoA + Enzyme N6-(dihydrolipoyl)lysine <=> CoA + [Dihydrolipoyllysine-residue succinyltransferase] S-glutaryldihydrolipoyllysine (R02571, EC 2.3.1.61). Catalysed by 2-oxoglutarate dehydrogenase E2 component (dihydrolipoamide succinyltransferase): A4R40_07200.
  [Dihydrolipoyllysine-residue succinyltransferase] S-succinyldihydrolipoyllysine => Succinyl-CoA + Enzyme N6-(dihydrolipoyl)lysine. Succinyl-CoA + Enzyme N6-(dihydrolipoyl)lysine <=> CoA + [Dihydrolipoyllysine-residue succinyltransferase] S-succinyldihydrolipoyllysine (R02570, EC 2.3.1.61). Catalysed by 2-oxoglutarate dehydrogenase E2 component (dihydrolipoamide succinyltransferase): A4R40_07200.

Name of this pathway: Lipoic acid metabolism - Photorhabdus laumondii subsp. laumondii DSPV002N
KEGG pathway plum00785
Class: Metabolism > Metabolism of cofactors and vitamins

Modules complete in this genome:
  Glycine cleavage system (M00621)
  Pyruvate oxidation, pyruvate => acetyl-CoA (M00307)
  Lipoic acid biosynthesis, plants and bacteria, octanoyl-ACP => dihydrolipoyl-E2/H (M00881)
